One subsystem of EMBL GEMs Veillonella parvula DSM 2008, a genome-scale metabolic model of Veillonella parvula DSM 2008: 12 reactions and 9 genes.
The model file names no subsystems; reactions are grouped by the subsystem or pathway that their identifiers have in BiGG, VMH, KEGG or MetaCyc, so a group may be only a fragment of its pathway.

- 2 H+ [cytosol] + H2 [cytosol] + Ubiquinone-8 [cytosol] → Ubiquinol-8 [cytosol] + 2 H+ [extracellular space]. Hydrogenase (ubiquinone-8: 2 protons), encoded by CKV63_RS06035 and cybH and CKV63_RS06040.
- 2 H+ [cytosol] + H2 [cytosol] + Ubiquinone-8 [cytosol] → Ubiquinol-8 [cytosol] + 2 H+ [periplasm]. Hydrogenase (ubiquinone-8: 2 protons) (periplasm), encoded by CKV63_RS06035 and cybH and CKV63_RS06040.
- 2 H+ [cytosol] + H2 [cytosol] + Menaquinone 8 [cytosol] → Menaquinol 8 [cytosol] + 2 H+ [periplasm]. Hydrogenase (menaquinone8: 2 protons) (periplasm), encoded by CKV63_RS06035 and cybH and CKV63_RS06040.
- L-Lactate + Ubiquinone-8 → Pyruvate + Ubiquinol-8 in the cytosol. L-Lactate dehydrogenase (ubiquinone) (EC 1.1.2.3), encoded by CKV63_RS08510 and CKV63_RS08500 and CKV63_RS08505.
- H2O + Pyruvate + Ubiquinone-8 → Acetate + CO2 + Ubiquinol-8 in the cytosol. Pyruvate oxidase, encoded by poxB.
- L-Lactate + Menaquinone 8 → Menaquinol 8 + Pyruvate in the cytosol. L-Lactate dehydrogenase (menaquinone) (EC 1.1.2.3), encoded by CKV63_RS08510 and CKV63_RS08500 and CKV63_RS08505.
- 2 H+ [cytosol] + Nitrate [cytosol] + Ubiquinol-8 [cytosol] → H2O [cytosol] + Nitrite [cytosol] + Ubiquinone-8 [cytosol] + 2 H+ [periplasm]. Nitrate reductase (Ubiquinol-8) (periplasm), no gene assigned.
- 5 H+ + 3 NADH + Nitrite → 2 H2O + 3 NAD+ + Ammonium in the cytosol. Nitrite Reductase (NADH) (EC 1.7.1.4), encoded by CKV63_RS09425.
- H+ + NADPH + Oxidized thioredoxin → NADP+ + Reduced thioredoxin in the cytosol. Thioredoxin reductase (NADPH) (EC 1.8.1.9), encoded by trxA.
- 2-Demethylmenaquinol 8 [cytosol] + Dimethyl sulfoxide [extracellular space] → 2-Demethylmenaquinone 8 [cytosol] + Dimethyl sulfide [extracellular space] + H2O [extracellular space]. Dimethyl sulfoxide reductase (Demethylmenaquinol 8), no gene assigned.
- 2-Demethylmenaquinone 8 [cytosol] + 2 H+ [cytosol] + H2 [cytosol] → 2-Demethylmenaquinol 8 [cytosol] + 2 H+ [extracellular space]. Hydrogenase (Demethylmenaquinone-8: 2 protons) (EC 1.18.99.1), encoded by CKV63_RS06035 and cybH and CKV63_RS06040.
- 2-Demethylmenaquinone 8 [cytosol] + 2 H+ [cytosol] + H2 [cytosol] → 2-Demethylmenaquinol 8 [cytosol] + 2 H+ [periplasm]. Hydrogenase (Demethylmenaquinone-8: 2 protons) (periplasm) (EC 1.18.99.1), encoded by CKV63_RS06035 and cybH and CKV63_RS06040.

Genes: CKV63_RS06035, cybH, CKV63_RS06040, CKV63_RS08510, CKV63_RS08500, CKV63_RS08505, CKV63_RS09425, poxB, trxA

Subsystem: Oxidative Phosphorylation